Nucleotide interconversion in Bifidobacterium animalis lactis DSM 10140
Subsystem of AGORA 1.03 Bifidobacterium animalis lactis DSM 10140, a genome-scale metabolic model of Bifidobacterium animalis lactis DSM 10140. It holds 51 reactions and 22 genes.

- AMP + ATP <-> 2 ADP in the cytosol. Adenylate Kinase (EC 2.7.4.3), encoded by 555970.12.peg.421.
- AMP + triphosphate(5-) <-> ADP + Diphosphate in the cytosol. adenylate kinase (Inorganic triphosphate) (EC 2.7.4.3), encoded by 555970.12.peg.421.
- AMP + GTP <-> ADP + GDP in the cytosol. Adentylate Kinase (GTP) (EC 2.7.4.10, 2.7.4.4), encoded by 555970.12.peg.421.
- ATP -> 3,5-cyclic AMP(1-) + Diphosphate in the cytosol. Adenylate Cyclase (EC 4.6.1.1), encoded by 555970.12.peg.92.
- ADPribose + H2O -> AMP + 2 H+ + alpha-D-Ribose 5-phosphate in the cytosol. ADPribose Diphosphatase (EC 3.6.1.13), encoded by 555970.12.peg.990 or 555970.12.peg.994.
- L-aspartate(1-) + GTP + IMP -> N6-(1,2-Dicarboxyethyl)-AMP + GDP + 2 H+ + phosphate in the cytosol. Adenylosuccinate Synthase (EC 6.3.4.4), encoded by 555970.12.peg.132.
- H2O + adenosine 3,5-bismonophosphate(4-) -> AMP + phosphate in the cytosol. 3, 5-Bisphosphate Nucleotidase (EC 3.1.3.7, 3.1.3.97), no gene assigned.
- ATP + dGMP <-> ADP + dGDP in the cytosol. Deoxyguanylate Kinase (dGMP:ATP) (EC 2.7.4.12, 2.7.4.13, 2.7.4.8), encoded by 555970.12.peg.648.
- AMP + dGTP <-> ADP + dGDP in the cytosol. adenylate kinase (dGTP), encoded by 555970.12.peg.421.
- ATP + dGDP <-> ADP + dGTP in the cytosol. Nucleoside-Diphosphate Kinase (ATP:dGDP) (EC 2.7.4.6), no gene assigned.
- H2O + IMP + NAD+ -> H+ + NADH + Xanthosine 5-phosphate in the cytosol. IMP Dehydrogenase (EC 1.1.1.205), encoded by 555970.12.peg.543 or 555970.12.peg.785.
- ATP + L-glutamine + H2O + Xanthosine 5-phosphate -> AMP + L-glutamate(1-) + GMP + 2 H+ + Diphosphate in the cytosol. GMP Synthase (EC 6.3.5.2), encoded by 555970.12.peg.983.
- ATP + GMP <-> ADP + GDP in the cytosol. Guanylate Kinase (GMP:ATP) (EC 2.7.4.8), encoded by 555970.12.peg.648.
- dATP + GMP <-> dADP + GDP in the cytosol. guanylate kinase (GMPdATP) (EC 2.7.4.8), encoded by 555970.12.peg.648.
- AMP + dATP <-> ADP + dADP in the cytosol. adenylate kinase (dATP), encoded by 555970.12.peg.421.
- ATP + dADP <-> ADP + dATP in the cytosol. Nucleoside-Diphosphate Kinase (ATP:dADP) (EC 2.7.4.6), no gene assigned.
- ATP + dAMP(2-) <-> ADP + dADP in the cytosol. ATP:AMP Phosphotransferase Ec:2.7.4.11, encoded by 555970.12.peg.421.
- GMP + H2O -> Guanosine + phosphate in the cytosol. 5-Nucleotidase (GMP) (EC 3.1.3.5), encoded by 555970.12.peg.482.
- Guanosine + H2O -> Guanine + D-ribose in the cytosol. Guanosine ribohydrolase (EC 3.2.2.1, 3.2.2.8), encoded by 555970.12.peg.1508 or 555970.12.peg.1451 or 555970.12.peg.1262.
- H2O + Xanthosine 5-phosphate -> phosphate + xanthosine in the cytosol. 5-Nucleotidase (XMP) (EC 3.1.3.5), encoded by 555970.12.peg.482.
- H2O + xanthosine -> D-ribose + Xanthine in the cytosol. Xanthosine hydrolase (EC 3.2.2.1), encoded by 555970.12.peg.1508 or 555970.12.peg.1451 or 555970.12.peg.1262.
- H2O + Inosine -> Hypoxanthine + D-ribose in the cytosol. Inosine hydrolase (EC 3.2.2.1, 3.2.2.2, 3.2.2.8), encoded by 555970.12.peg.1508 or 555970.12.peg.1451 or 555970.12.peg.1262.
- ATP + GDP <-> ADP + GTP in the cytosol. Nucleoside-Diphosphate Kinase (ATP:GDP) (EC 2.7.4.6), no gene assigned.
- ATP + UDP <-> ADP + UTP in the cytosol. Nucleoside-Diphosphate Kinase (ATP:UDP) (EC 2.7.4.6), no gene assigned.
- ATP + Ammonium + UTP -> ADP + CTP + 2 H+ + phosphate in the cytosol. CTP Synthase (NH3) (EC 6.3.4.2), encoded by 555970.12.peg.932.
- AMP + CTP <-> ADP + CDP in the cytosol. adenylate kinase (CTP), encoded by 555970.12.peg.421.
- ATP + CDP <-> ADP + CTP in the cytosol. Nucleoside-Diphosphate Kinase (ATP:CDP) (EC 2.7.4.6), no gene assigned.
- CTP + Reduced thioredoxin -> dCTP + H2O + Oxidized thioredoxin in the cytosol. ribonucleoside-triphosphate reductase (CTP) (EC 1.17.4.2), encoded by 555970.12.peg.1331.
- AMP + dCTP <-> ADP + dCDP in the cytosol. adenylate kinase (dCTP), encoded by 555970.12.peg.421.
- ATP + dCDP <-> ADP + dCTP in the cytosol. Nucleoside-Diphosphate Kinase (ATP:dCDP) (EC 2.7.4.6), no gene assigned.
- CDP + Reduced thioredoxin -> dCDP + H2O + Oxidized thioredoxin in the cytosol. Ribonucleoside-Diphosphate Reductase (CDP) (EC 1.17.4.1), encoded by 555970.12.peg.344 and 555970.12.peg.345 and 555970.12.peg.343.
- Reduced thioredoxin + UTP -> dUTP + H2O + Oxidized thioredoxin in the cytosol. ribonucleoside-triphosphate reductase (UTP) (EC 1.17.4.2), encoded by 555970.12.peg.1331.
- AMP + dUTP <-> ADP + dUDP in the cytosol. adenylate kinase (dUTP), encoded by 555970.12.peg.421.
- ATP + dUDP <-> ADP + dUTP in the cytosol. Nucleoside-Diphosphate Kinase (ATP:dUDP) (EC 2.7.4.6), no gene assigned.
- ATP + dUMP <-> ADP + dUDP in the cytosol. ATP:dUMP Phosphotransferase, encoded by 555970.12.peg.791.
- AMP + UTP <-> ADP + UDP in the cytosol. Uridine triphosphate:AMP phosphotransferase, encoded by 555970.12.peg.421.
- ATP + IDP(3-) <-> ADP + ITP(3-) in the cytosol. Nucleoside-Diphosphate Kinase (ATP:IDP) (EC 2.7.4.6), no gene assigned.
- dAMP(2-) + H2O -> 2-deoxyadenosine + phosphate in the cytosol. 5-Nucleotidase (dAMP) (EC 3.1.3.5, 3.1.3.89), encoded by 555970.12.peg.482.
- 2-deoxyadenosine + H2O + H+ -> Deoxyinosine + Ammonium in the cytosol. Deoxyadenosine Deaminase (EC 3.5.4.4), encoded by 555970.12.peg.972.
- AMP + H2O -> Adenosine + phosphate in the cytosol. 5-Nucleotidase (AMP) (EC 3.1.3.5), encoded by 555970.12.peg.482.
- dGMP + H2O -> Deoxyguanosine + phosphate in the cytosol. 5-Nucleotidase (dGMP) (EC 3.1.3.5, 3.1.3.89), encoded by 555970.12.peg.482.
- ADP + Reduced thioredoxin -> dADP + H2O + Oxidized thioredoxin in the cytosol. Ribonucleoside-Diphosphate Reductase (ADP) (EC 1.17.4.1), encoded by 555970.12.peg.344 and 555970.12.peg.345 and 555970.12.peg.343.
- GDP + Reduced thioredoxin -> dGDP + H2O + Oxidized thioredoxin in the cytosol. Ribonucleoside-Diphosphate Reductase (GDP) (EC 1.17.4.1), encoded by 555970.12.peg.344 and 555970.12.peg.345 and 555970.12.peg.343.
- Reduced thioredoxin + UDP -> dUDP + H2O + Oxidized thioredoxin in the cytosol. Ribonucleoside-Diphosphate Reductase (UDP) (EC 1.17.4.1), encoded by 555970.12.peg.344 and 555970.12.peg.345 and 555970.12.peg.343.
- ATP + Reduced thioredoxin -> dATP + H2O + Oxidized thioredoxin in the cytosol. ribonucleoside-triphosphate reductase (ATP) (EC 1.17.4.2), encoded by 555970.12.peg.1331.
- GTP + Reduced thioredoxin -> dGTP + H2O + Oxidized thioredoxin in the cytosol. ribonucleoside-triphosphate reductase (GTP) (EC 1.17.4.2), encoded by 555970.12.peg.1331.
- dUMP + 5,10-Methylenetetrahydrofolate -> 7,8-Dihydrofolate + dTMP in the cytosol. Thymidylate Synthase (EC 2.1.1.45), encoded by 555970.12.peg.474.
- ATP + dTMP -> ADP + dTDP in the cytosol. DTMP Kinase (EC 2.7.4.12, 2.7.4.13, 2.7.4.9), encoded by 555970.12.peg.233.
- AMP + dTTP <-> ADP + dTDP in the cytosol. adenylate kinase (dTTP), encoded by 555970.12.peg.421.
- ATP + dTDP <-> ADP + dTTP in the cytosol. Nucleoside-Diphosphate Kinase (ATP:dTDP) (EC 2.7.4.6), no gene assigned.
- ATP + UMP <-> ADP + UDP in the cytosol. UMP Kinase (EC 2.7.4.14, 2.7.4.22, 2.7.4.4), encoded by 555970.12.peg.791.

Genes: 555970.12.peg.421, 555970.12.peg.92, 555970.12.peg.990, 555970.12.peg.994, 555970.12.peg.132, 555970.12.peg.932, 555970.12.peg.972, 555970.12.peg.648, 555970.12.peg.233, 555970.12.peg.983, 555970.12.peg.1508, 555970.12.peg.1451, 555970.12.peg.1262, 555970.12.peg.543, 555970.12.peg.785, 555970.12.peg.482, 555970.12.peg.344, 555970.12.peg.345, 555970.12.peg.343, 555970.12.peg.1331, 555970.12.peg.474, 555970.12.peg.791